Oscillatoria-nigro-viridis (paromita98/RECONSTRUCTION-OF-GENOME-SCALE-METABOLIC-MODEL): PWY3O-1743
Organism: an organism or community that the file does not name
3 reactions and 1 gene.

1. ATP:D-mannose 6-phosphotransferase (rxn00975_c0), EC 2.7.1.7
   ATP + D-Mannose → H+ + ADP + D-mannose-6-phosphate  (cytosol)

2. D-mannose-6-phosphate aldose-ketose-isomerase (rxn00559_c0), EC 5.3.1.8
   D-mannose-6-phosphate ⇌ D-fructose-6-phosphate  (cytosol)
   Genes: NC_019729_1_4985325_4986410

3. D-mannose-6-phosphate aldose-ketose-isomerase (rxn15270_c0), EC 5.3.1.8
   D-mannose-6-phosphate ⇌ 6-O-phosphonato-beta-D-fructofuranose  (cytosol)
   Genes: NC_019729_1_4985325_4986410